CoA synthesis in Corynebacterium kroppenstedtii DSM 44385
Subsystem of AGORA2 Corynebacterium kroppenstedtii DSM 44385, a genome-scale metabolic model of Corynebacterium kroppenstedtii DSM 44385, version 2.01. It holds 11 reactions and 8 genes.

1. acyl-carrier protein synthase (ACPS1), EC 2.7.8.7
   apoprotein + CoA => acyl carrier protein + H+ + adenosine 3,5-bismonophosphate(4-)  (cytosol)

2. pantothenate synthase (PANTS), EC 6.3.2.1
   beta-alanine + ATP + (R)-Pantoate => AMP + H+ + (R)-Pantothenate + Diphosphate  (cytosol)
   Genes: 645127.4.1700.peg

3. Pantothenate Kinase (PNTK), EC 2.7.1.33
   ATP + (R)-Pantothenate => D-4-Phosphopantothenate + ADP + H+  (cytosol)
   Genes: 645127.4.589_7.peg

4. Phosphopantothenate-Cysteine Ligase (PPNCL3), EC 6.3.2.-, 6.3.2.5
   D-4-Phosphopantothenate + ATP + L-cysteine => N-((R)-4-Phosphopantothenoyl)-L-cysteine + AMP + H+ + Diphosphate  (cytosol)
   Genes: 645127.4.peg.1015

5. Phosphopantothenoylcysteine Decarboxylase (PPCDC), EC 4.1.1.36
   N-((R)-4-Phosphopantothenoyl)-L-cysteine + H+ => CO2 + Pantetheine 4-phosphate  (cytosol)
   Genes: 645127.4.1015.peg

6. Phosphopantetheine Adenylyltransferase (Ec 2.7.7.3) (PTPAT)
   ATP + H+ + Pantetheine 4-phosphate => Dephospho-CoA + Diphosphate  (cytosol)
   Genes: 645127.4.1235_15.peg

7. Dephospho Coenzyme A Kinase (DPCOAK), EC 2.7.1.24
   ATP + Dephospho-CoA => ADP + CoA + H+  (cytosol)
   Genes: 645127.4.847_12.peg

8. ATP:Pantothenate 4-Phosphotransferase (r0578), EC 2.7.1.33
   ATP + pantetheine <=> ADP + H+ + Pantetheine 4-phosphate  (cytosol)
   Genes: 645127.4.589_7.peg

9. (R)-4-Phosphopantothenate:L-Cysteine Ligase Ec:6.3.2.5 (r0671)
   D-4-Phosphopantothenate + CTP + L-cysteine => N-((R)-4-Phosphopantothenoyl)-L-cysteine + CMP + H+ + Diphosphate  (cytosol)
   Genes: 645127.4.1015.peg

10. 2 dehydropantoate formaldehyde lyase 3 methyl 2 oxobutanoate forming (2DHPL)
   2-Dehydropantoate <=> 3-methyl-2-oxobutanoate + formaldehyde  (cytosol)
   Genes: g.2752.peg.1620

11. 3-methyl-2-oxobutanoate hydroxymethyltransferase (MOHMT), EC 2.1.2.11
   3-methyl-2-oxobutanoate + H2O + 5,10-Methylenetetrahydrofolate => 2-Dehydropantoate + 5,6,7,8-Tetrahydrofolate  (cytosol)
   Genes: 645127.4.713.peg

Genes: g.2752.peg.1620, 645127.4.847_12.peg, 645127.4.713.peg, 645127.4.1700.peg, 645127.4.589_7.peg, 645127.4.1015.peg, 645127.4.peg.1015, 645127.4.1235_15.peg